# Metabolic pathways - Citrobacter braakii (part 3 of 10)
KEGG pathway cbra01100
Organism: Citrobacter braakii (Prokaryotes > Bacteria > Enterobacteria > Citrobacter)
Genes are placed on KEGG's reference pathway by orthology. The organism may not use every step.

Riboflavin biosynthesis, plants and bacteria, GTP => riboflavin/FMN/FAD (module M00125, complete in this genome):
7) 6,7-Dimethyl-8-(D-ribityl)lumazine <=> Riboflavin. 2 6,7-Dimethyl-8-(D-ribityl)lumazine <=> Riboflavin + 5-Amino-6-(1-D-ribitylamino)uracil (R00066, EC 2.5.1.9). Catalysed by riboflavin synthase: A6J81_03465.
8) Riboflavin <=> FMN. ATP + Riboflavin <=> ADP + FMN (R00549, EC 2.7.1.26). Catalysed by riboflavin kinase / FMN adenylyltransferase: A6J81_13315.
9) FMN <=> FAD. ATP + FMN <=> Diphosphate + FAD (R00161, EC 2.7.7.2). Catalysed by riboflavin kinase / FMN adenylyltransferase: A6J81_13315.

Menaquinone biosynthesis, chorismate (+ polyprenyl-PP) => menaquinol (module M00116, complete in this genome):
1) Chorismate <=> Isochorismate (R01717, EC 5.4.4.2). Catalysed by isochorismate synthase: A6J81_10130; menaquinone-specific isochorismate synthase: A6J81_24870.
2) Isochorismate <=> 2-Succinyl-5-enolpyruvyl-6-hydroxy-3-cyclohexene-1-carboxylate. Isochorismate + 2-Oxoglutarate <=> 2-Succinyl-5-enolpyruvyl-6-hydroxy-3-cyclohexene-1-carboxylate + CO2 (R08165, EC 2.2.1.9). Catalysed by 2-succinyl-5-enolpyruvyl-6-hydroxy-3-cyclohexene-1-carboxylate synthase: A6J81_24875.
3) 2-Succinyl-5-enolpyruvyl-6-hydroxy-3-cyclohexene-1-carboxylate <=> (1R,6R)-6-Hydroxy-2-succinylcyclohexa-2,4-diene-1-carboxylate. 2-Succinyl-5-enolpyruvyl-6-hydroxy-3-cyclohexene-1-carboxylate <=> (1R,6R)-6-Hydroxy-2-succinylcyclohexa-2,4-diene-1-carboxylate + Pyruvate (R08166, EC 4.2.99.20). Catalysed by 2-succinyl-6-hydroxy-2,4-cyclohexadiene-1-carboxylate synthase: A6J81_24880.
4) (1R,6R)-6-Hydroxy-2-succinylcyclohexa-2,4-diene-1-carboxylate <=> 2-Succinylbenzoate. 2-Succinylbenzoate + H2O <=> (1R,6R)-6-Hydroxy-2-succinylcyclohexa-2,4-diene-1-carboxylate (R04031, EC 4.2.1.113). Catalysed by o-succinylbenzoate synthase: A6J81_24890.
5) 2-Succinylbenzoate <=> 2-Succinylbenzoyl-CoA. ATP + 2-Succinylbenzoate + CoA <=> AMP + Diphosphate + 2-Succinylbenzoyl-CoA (R04030, EC 6.2.1.26). Catalysed by o-succinylbenzoate---CoA ligase: A6J81_24895.
6) 2-Succinylbenzoyl-CoA <=> 1,4-Dihydroxy-2-naphthoyl-CoA. 2-Succinylbenzoyl-CoA <=> 1,4-Dihydroxy-2-naphthoyl-CoA + H2O (R07263, EC 4.1.3.36). Catalysed by naphthoate synthase: A6J81_24885.
7) 1,4-Dihydroxy-2-naphthoyl-CoA <=> 1,4-Dihydroxy-2-naphthoate. 1,4-Dihydroxy-2-naphthoyl-CoA + H2O <=> 1,4-Dihydroxy-2-naphthoate + CoA (R07262, EC 3.1.2.28). Catalysed by 1,4-dihydroxy-2-naphthoyl-CoA hydrolase: A6J81_03005.
8) 1,4-Dihydroxy-2-naphthoate + all-trans-Polyprenyl diphosphate <=> Demethylmenaquinol. all-trans-Polyprenyl diphosphate + 1,4-Dihydroxy-2-naphthoate <=> Demethylmenaquinol + Diphosphate + CO2 (R10757, EC 2.5.1.74). Catalysed by 1,4-dihydroxy-2-naphthoate polyprenyltransferase: A6J81_16070.
9) Demethylmenaquinol <=> Menaquinol. Demethylmenaquinol + S-Adenosyl-L-methionine <=> Menaquinol + S-Adenosyl-L-homocysteine (R09736, EC 2.1.1.163). Catalysed by demethylmenaquinone methyltransferase / 2-methoxy-6-polyprenyl-1,4-benzoquinol methylase: A6J81_16640.

Ubiquinone biosynthesis, prokaryotes, chorismate (+ polyprenyl-PP) => ubiquinol (module M00117, complete in this genome):
1) Chorismate <=> 4-Hydroxybenzoate. 4-Hydroxybenzoate + Pyruvate <=> Chorismate (R01302, EC 4.1.3.40). Catalysed by chorismate lyase: A6J81_15400.
2) 4-Hydroxybenzoate + all-trans-Polyprenyl diphosphate <=> 4-Hydroxy-3-polyprenylbenzoate. all-trans-Polyprenyl diphosphate + 4-Hydroxybenzoate <=> 4-Hydroxy-3-polyprenylbenzoate + Diphosphate (R05000, EC 2.5.1.39). Catalysed by 4-hydroxybenzoate polyprenyltransferase: ubiA (A6J81_15395).
3) 4-Hydroxy-3-polyprenylbenzoate <=> 2-Polyprenylphenol. 2-Polyprenylphenol + CO2 <=> 4-Hydroxy-3-polyprenylbenzoate (R04985, EC 4.1.1.98). Catalysed by 4-hydroxy-3-polyprenylbenzoate decarboxylase: A6J81_16600; flavin prenyltransferase: A6J81_22290, A6J81_24665.
4) 2-Polyprenylphenol <=> 2-Polyprenyl-6-hydroxyphenol. 2-Polyprenylphenol + NADPH + H+ + Oxygen <=> 2-Polyprenyl-6-hydroxyphenol + NADP+ + H2O (R08768, EC 1.14.13.240). Catalysed by 2-polyprenylphenol 6-hydroxylase: A6J81_21545.
5) 2-Polyprenyl-6-hydroxyphenol <=> 2-Polyprenyl-6-methoxyphenol. 2-Polyprenyl-6-hydroxyphenol + S-Adenosyl-L-methionine <=> 2-Polyprenyl-6-methoxyphenol + S-Adenosyl-L-homocysteine (R08769, EC 2.1.1.222). Catalysed by 2-polyprenyl-6-hydroxyphenyl methylase / 3-demethylubiquinone-9 3-methyltransferase: A6J81_25000.
6) 2-Polyprenyl-6-methoxyphenol <=> 2-Methoxy-6-all-trans-polyprenyl-1,4-benzoquinol. 2-Polyprenyl-6-methoxyphenol + Oxygen <=> 2-Methoxy-6-all-trans-polyprenyl-1,4-benzoquinol + H2O (R12658, EC 1.14.13.-). Catalysed by 2-octaprenyl-6-methoxyphenol hydroxylase: A6J81_21540.
7) 2-Methoxy-6-all-trans-polyprenyl-1,4-benzoquinol <=> 5-Methoxy-2-methyl-3-(all-trans-polyprenyl)benzene-1,4-diol. S-Adenosyl-L-methionine + 2-Methoxy-6-all-trans-polyprenyl-1,4-benzoquinol <=> S-Adenosyl-L-homocysteine + 5-Methoxy-2-methyl-3-(all-trans-polyprenyl)benzene-1,4-diol (R09737, EC 2.1.1.201). Catalysed by demethylmenaquinone methyltransferase / 2-methoxy-6-polyprenyl-1,4-benzoquinol methylase: A6J81_16640.
8) 5-Methoxy-2-methyl-3-(all-trans-polyprenyl)benzene-1,4-diol <=> 3-Demethylubiquinol. 5-Methoxy-2-methyl-3-(all-trans-polyprenyl)benzene-1,4-diol + Reduced acceptor + Oxygen <=> 3-Demethylubiquinol + Acceptor + H2O (R12067, EC 1.14.99.60). Catalysed by 3-demethoxyubiquinol 3-hydroxylase: A6J81_09790.
9) 3-Demethylubiquinol <=> Ubiquinol. S-Adenosyl-L-methionine + 3-Demethylubiquinol <=> S-Adenosyl-L-homocysteine + Ubiquinol (R12657, EC 2.1.1.64). Catalysed by 2-polyprenyl-6-hydroxyphenyl methylase / 3-demethylubiquinone-9 3-methyltransferase: A6J81_25000.

C5 isoprenoid biosynthesis, non-mevalonate pathway (module M00096, complete in this genome):
1) D-Glyceraldehyde 3-phosphate + Pyruvate <=> 1-Deoxy-D-xylulose 5-phosphate. Pyruvate + D-Glyceraldehyde 3-phosphate <=> 1-Deoxy-D-xylulose 5-phosphate + CO2 (R05636, EC 2.2.1.7). Catalysed by 1-deoxy-D-xylulose-5-phosphate synthase: A6J81_11120.
2) 1-Deoxy-D-xylulose 5-phosphate <=> 2-C-Methyl-D-erythritol 4-phosphate. 2-C-Methyl-D-erythritol 4-phosphate + NADP+ <=> 1-Deoxy-D-xylulose 5-phosphate + NADPH + H+ (R05688, EC 1.1.1.267). Catalysed by 1-deoxy-D-xylulose-5-phosphate reductoisomerase: A6J81_12485.
3) 2-C-Methyl-D-erythritol 4-phosphate <=> 4-(Cytidine 5'-diphospho)-2-C-methyl-D-erythritol. 2-C-Methyl-D-erythritol 4-phosphate + CTP <=> 4-(Cytidine 5'-diphospho)-2-C-methyl-D-erythritol + Diphosphate (R05633, EC 2.7.7.60). Catalysed by 2-C-methyl-D-erythritol 4-phosphate cytidylyltransferase: A6J81_22250.
4) 4-(Cytidine 5'-diphospho)-2-C-methyl-D-erythritol <=> 2-Phospho-4-(cytidine 5'-diphospho)-2-C-methyl-D-erythritol. 4-(Cytidine 5'-diphospho)-2-C-methyl-D-erythritol + ATP <=> 2-Phospho-4-(cytidine 5'-diphospho)-2-C-methyl-D-erythritol + ADP (R05634, EC 2.7.1.148). Catalysed by 4-diphosphocytidyl-2-C-methyl-D-erythritol kinase: A6J81_06000.
5) 2-Phospho-4-(cytidine 5'-diphospho)-2-C-methyl-D-erythritol <=> 2-C-Methyl-D-erythritol 2,4-cyclodiphosphate. 2-Phospho-4-(cytidine 5'-diphospho)-2-C-methyl-D-erythritol <=> 2-C-Methyl-D-erythritol 2,4-cyclodiphosphate + CMP (R05637, EC 4.6.1.12). Catalysed by 2-C-methyl-D-erythritol 2,4-cyclodiphosphate synthase: A6J81_22255.
6) 2-C-Methyl-D-erythritol 2,4-cyclodiphosphate <=> 1-Hydroxy-2-methyl-2-butenyl 4-diphosphate. 2-C-Methyl-D-erythritol 2,4-cyclodiphosphate + 2 Reduced ferredoxin <=> 1-Hydroxy-2-methyl-2-butenyl 4-diphosphate + H2O + 2 Oxidized ferredoxin (R08689, EC 1.17.7.1). Catalysed by (E)-4-hydroxy-3-methylbut-2-enyl-diphosphate synthase: A6J81_23780. Alternatively: 1-Hydroxy-2-methyl-2-butenyl 4-diphosphate + H2O + Oxidized flavodoxin <=> 2-C-Methyl-D-erythritol 2,4-cyclodiphosphate + Reduced flavodoxin (R10859, EC 1.17.7.3). Catalysed by (E)-4-hydroxy-3-methylbut-2-enyl-diphosphate synthase: A6J81_23780.
7) 1-Hydroxy-2-methyl-2-butenyl 4-diphosphate <=> Isopentenyl diphosphate. 1-Hydroxy-2-methyl-2-butenyl 4-diphosphate + 2 Reduced ferredoxin + 2 H+ <=> Isopentenyl diphosphate + 2 Oxidized ferredoxin + H2O (R05884, EC 1.17.7.4). Catalysed by 4-hydroxy-3-methylbut-2-en-1-yl diphosphate reductase: A6J81_13295.
8) Isopentenyl diphosphate <=> Dimethylallyl diphosphate (R01123, EC 5.3.3.2). Catalysed by isopentenyl-diphosphate Delta-isomerase: A6J81_21640.

Thiamine biosynthesis, prokaryotes, AIR (+ DXP/tyrosine) => TMP/TPP (module M00127, complete in this genome):
1) Sulfur-carrier protein <=> Adenylyl-[sulfur-carrier protein]. Sulfur-carrier protein + ATP <=> Adenylyl-[sulfur-carrier protein] + Diphosphate (R07459, EC 2.7.7.73). Catalysed by sulfur carrier protein ThiS adenylyltransferase: A6J81_15725.
2) Adenylyl-[sulfur-carrier protein] <=> Thiocarboxy-[sulfur-carrier protein]. [Enzyme]-S-sulfanylcysteine + Adenylyl-[sulfur-carrier protein] + Reduced acceptor <=> AMP + Thiocarboxy-[sulfur-carrier protein] + [Enzyme]-cysteine + Acceptor (R07461, EC 2.8.1.4). Catalysed by tRNA uracil 4-sulfurtransferase: A6J81_11105.
3) New starting compound: L-Tyrosine <=> Iminoglycine. L-Tyrosine + S-Adenosyl-L-methionine + Reduced acceptor <=> Iminoglycine + 4-Cresol + 5'-Deoxyadenosine + L-Methionine + Acceptor (R10246, EC 4.1.99.19). Catalysed by 2-iminoacetate synthase: A6J81_15740.
4) 1-Deoxy-D-xylulose 5-phosphate + Iminoglycine + Thiocarboxy-[sulfur-carrier protein] <=> 2-[(2R,5Z)-2-Carboxy-4-methylthiazol-5(2H)-ylidene]ethyl phosphate. 1-Deoxy-D-xylulose 5-phosphate + Iminoglycine + Thiocarboxy-[sulfur-carrier protein] <=> 2-[(2R,5Z)-2-Carboxy-4-methylthiazol-5(2H)-ylidene]ethyl phosphate + Sulfur-carrier protein + 2 H2O (R10247, EC 2.8.1.10). Catalysed by thiazole synthase: A6J81_15735.
5) 2-[(2R,5Z)-2-Carboxy-4-methylthiazol-5(2H)-ylidene]ethyl phosphate <=> 2-(2-Carboxy-4-methylthiazol-5-yl)ethyl phosphate. Reaction R09977. No gene is listed for this step.
6) New starting compound: Aminoimidazole ribotide <=> 4-Amino-2-methyl-5-(phosphooxymethyl)pyrimidine. Aminoimidazole ribotide + S-Adenosyl-L-methionine <=> 4-Amino-2-methyl-5-(phosphooxymethyl)pyrimidine + 5'-Deoxyadenosine + L-Methionine + Formate + CO (R03472, EC 4.1.99.17). Catalysed by phosphomethylpyrimidine synthase: A6J81_15715.
7) 4-Amino-2-methyl-5-(phosphooxymethyl)pyrimidine <=> 4-Amino-5-hydroxymethyl-2-methylpyrimidine diphosphate. ATP + 4-Amino-2-methyl-5-(phosphooxymethyl)pyrimidine <=> ADP + 4-Amino-5-hydroxymethyl-2-methylpyrimidine diphosphate (R04509, EC 2.7.4.7). Catalysed by hydroxymethylpyrimidine/phosphomethylpyrimidine kinase: thiD (A6J81_00510).
8) 4-Amino-5-hydroxymethyl-2-methylpyrimidine diphosphate + 2-(2-Carboxy-4-methylthiazol-5-yl)ethyl phosphate <=> Thiamin monophosphate. 4-Amino-5-hydroxymethyl-2-methylpyrimidine diphosphate + 2-(2-Carboxy-4-methylthiazol-5-yl)ethyl phosphate <=> Thiamin monophosphate + Diphosphate + CO2 (R10712, EC 2.5.1.3). Catalysed by thiamine-phosphate pyrophosphorylase: A6J81_15720.
9) Thiamin monophosphate <=> Thiamin diphosphate. ATP + Thiamin monophosphate <=> ADP + Thiamin diphosphate (R00617, EC 2.7.4.16). Catalysed by thiamine-monophosphate kinase: A6J81_11135.

Deoxyribonucleotide biosynthesis, ADP/GDP/CDP/UDP => dATP/dGTP/dCTP/dUTP (module M00053, complete in this genome):
1) ADP <=> dADP. dADP + Thioredoxin disulfide + H2O <=> Thioredoxin + ADP (R02017, EC 1.17.4.1). Catalysed by ribonucleoside-diphosphate reductase alpha chain: A6J81_22860, A6J81_24995; ribonucleoside-diphosphate reductase beta chain: nrdF (A6J81_22855), A6J81_24990.
2) dADP <=> dATP. ATP + dADP <=> ADP + dATP (R01137, EC 2.7.4.6). Catalysed by nucleoside-diphosphate kinase: A6J81_23765.
3) New starting compound: GDP <=> dGDP. dGDP + Thioredoxin disulfide + H2O <=> GDP + Thioredoxin (R02019, EC 1.17.4.1). Catalysed by ribonucleoside-diphosphate reductase alpha chain: A6J81_22860, A6J81_24995; ribonucleoside-diphosphate reductase beta chain: nrdF, A6J81_24990.
4) dGDP <=> dGTP. ATP + dGDP <=> ADP + dGTP (R01857, EC 2.7.4.6). Catalysed by nucleoside-diphosphate kinase: A6J81_23765.
5) New starting compound: CDP <=> dCDP. dCDP + Thioredoxin disulfide + H2O <=> Thioredoxin + CDP (R02024, EC 1.17.4.1). Catalysed by ribonucleoside-diphosphate reductase alpha chain: A6J81_22860, A6J81_24995; ribonucleoside-diphosphate reductase beta chain: nrdF, A6J81_24990.
6) dCDP <=> dCTP. ATP + dCDP <=> ADP + dCTP (R02326, EC 2.7.4.6). Catalysed by nucleoside-diphosphate kinase: A6J81_23765.
7) New starting compound: UDP <=> dUDP. dUDP + Thioredoxin disulfide + H2O <=> Thioredoxin + UDP (R02018, EC 1.17.4.1). Catalysed by ribonucleoside-diphosphate reductase alpha chain: A6J81_22860, A6J81_24995; ribonucleoside-diphosphate reductase beta chain: nrdF, A6J81_24990.
8) dUDP <=> dUTP. ATP + dUDP <=> ADP + dUTP (R02331, EC 2.7.4.6). Catalysed by nucleoside-diphosphate kinase: A6J81_23765.

Gluconeogenesis, oxaloacetate => fructose-6P (module M00003, complete in this genome):
1) Oxaloacetate <=> Phosphoenolpyruvate. ATP + Oxaloacetate <=> ADP + Phosphoenolpyruvate + CO2 (R00341, EC 4.1.1.49). Catalysed by phosphoenolpyruvate carboxykinase (ATP): pckA (A6J81_18905).
2) Phosphoenolpyruvate <=> 2-Phospho-D-glycerate. Reaction R00658 (A6J81_22170), as in step 9 of module M00001.
3) 2-Phospho-D-glycerate <=> 3-Phospho-D-glycerate. Reaction R01518 (A6J81_09225, A6J81_17880, A6J81_13485), as in step 8 of module M00001.
4) 3-Phospho-D-glycerate <=> 3-Phospho-D-glyceroyl phosphate. Reaction R01512 (A6J81_21435), as in step 7 of module M00001.
5) 3-Phospho-D-glyceroyl phosphate <=> D-Glyceraldehyde 3-phosphate. Reaction R01061 (A6J81_02495, gap), as in step 6 of module M00001.
6) D-Glyceraldehyde 3-phosphate <=> Glycerone phosphate. Reaction R01015 (A6J81_16125), as in step 5 of module M00001.
7) Glycerone phosphate + D-Glyceraldehyde 3-phosphate <=> D-Fructose 1,6-bisphosphate. Reaction R01068 (A6J81_15160, A6J81_17660, A6J81_17665, A6J81_21440, A6J81_00540), as in step 4 of module M00001.
8) D-Fructose 1,6-bisphosphate <=> D-Fructose 6-phosphate. D-Fructose 1,6-bisphosphate + H2O <=> D-Fructose 6-phosphate + Orthophosphate (R00762, EC 3.1.3.11). Catalysed by fructose-1,6-bisphosphatase II: glpX (A6J81_16105), glpX (A6J81_21390); fructose-1,6-bisphosphatase I: A6J81_14305.

Siroheme biosynthesis, glutamyl-tRNA => siroheme (module M00846, complete in this genome):
1) L-Glutamyl-tRNA(Glu) <=> (S)-4-Amino-5-oxopentanoate. Reaction R04109 (A6J81_05990), as in step 2 of module M00121.
2) (S)-4-Amino-5-oxopentanoate <=> 5-Aminolevulinate. Reaction R02272 (hemL), as in step 3 of module M00121.
3) 5-Aminolevulinate <=> Porphobilinogen. Reaction R00036 (A6J81_11405), as in step 4 of module M00121.
4) Porphobilinogen <=> Hydroxymethylbilane. Reaction R00084 (A6J81_16765), as in step 5 of module M00121.
5) Hydroxymethylbilane <=> Uroporphyrinogen III. Reaction R03165 (A6J81_16770), as in step 6 of module M00121.
6) Uroporphyrinogen III <=> Precorrin 2. 2 S-Adenosyl-L-methionine + Uroporphyrinogen III <=> 2 S-Adenosyl-L-homocysteine + Precorrin 2 (R03194, EC 2.1.1.107). Catalysed by uroporphyrin-III C-methyltransferase / precorrin-2 dehydrogenase / sirohydrochlorin ferrochelatase: cobA (A6J81_19050); uroporphyrin-III C-methyltransferase: cobA (A6J81_09390); uroporphyrin-III C-methyltransferase: A6J81_16775.
7) Precorrin 2 <=> Sirohydrochlorin. Precorrin 2 + NAD+ <=> Sirohydrochlorin + NADH + H+ (R03947, EC 1.3.1.76). Catalysed by uroporphyrin-III C-methyltransferase / precorrin-2 dehydrogenase / sirohydrochlorin ferrochelatase: cobA.
8) Sirohydrochlorin <=> Siroheme. Siroheme + 2 H+ <=> Fe2+ + Sirohydrochlorin (R02864, EC 4.99.1.4). Catalysed by uroporphyrin-III C-methyltransferase / precorrin-2 dehydrogenase / sirohydrochlorin ferrochelatase: cobA.

Ubiquinone biosynthesis, O2-independent, prokaryotes, chorismate (+ polyprenyl-PP) => ubiquinol (module M00989, complete in this genome):
1) Chorismate <=> 4-Hydroxybenzoate. Reaction R01302 (A6J81_15400), as in step 1 of module M00117.
2) 4-Hydroxybenzoate + all-trans-Polyprenyl diphosphate <=> 4-Hydroxy-3-polyprenylbenzoate. Reaction R05000 (ubiA), as in step 2 of module M00117.
3) 4-Hydroxy-3-polyprenylbenzoate <=> 2-Polyprenylphenol. Reaction R04985 (A6J81_16600, A6J81_22290, A6J81_24665), as in step 3 of module M00117.
4) 2-Polyprenylphenol <=> 2-Polyprenyl-6-hydroxyphenol. 2-Polyprenylphenol + Prephenate + Acceptor <=> 2-Polyprenyl-6-hydroxyphenol + Phenylpyruvate + CO2 + Reduced acceptor (R13439, EC 1.97.1.15). Catalysed by 2-(all-trans-polyprenyl)phenol 6-hydroxylase (prephenate) UbiU: A6J81_20120; 2-(all-trans-polyprenyl)phenol 6-hydroxylase (prephenate) UbiV: A6J81_20115.
5) 2-Polyprenyl-6-hydroxyphenol <=> 2-Polyprenyl-6-methoxyphenol. Reaction R08769 (A6J81_25000), as in step 5 of module M00117.
6) 2-Polyprenyl-6-methoxyphenol <=> 2-Methoxy-6-all-trans-polyprenyl-1,4-benzoquinol. 2-Polyprenyl-6-methoxyphenol + Prephenate + Acceptor <=> 2-Methoxy-6-all-trans-polyprenyl-1,4-benzoquinol + Phenylpyruvate + CO2 + Reduced acceptor (R13440, EC 1.97.1.15). Catalysed by 2-(all-trans-polyprenyl)phenol 6-hydroxylase (prephenate) UbiU: A6J81_20120; 2-(all-trans-polyprenyl)phenol 6-hydroxylase (prephenate) UbiV: A6J81_20115.
7) 2-Methoxy-6-all-trans-polyprenyl-1,4-benzoquinol <=> 5-Methoxy-2-methyl-3-(all-trans-polyprenyl)benzene-1,4-diol. Reaction R09737 (A6J81_16640), as in step 7 of module M00117.
8) 5-Methoxy-2-methyl-3-(all-trans-polyprenyl)benzene-1,4-diol <=> 3-Demethylubiquinol. 5-Methoxy-2-methyl-3-(all-trans-polyprenyl)benzene-1,4-diol + Prephenate + Acceptor <=> 3-Demethylubiquinol + Phenylpyruvate + CO2 + Reduced acceptor (R13441, EC 1.97.1.15). Catalysed by 2-(all-trans-polyprenyl)phenol 6-hydroxylase (prephenate) UbiU: A6J81_20120; 2-(all-trans-polyprenyl)phenol 6-hydroxylase (prephenate) UbiV: A6J81_20115.
9) 3-Demethylubiquinol <=> Ubiquinol. Reaction R12657 (A6J81_25000), as in step 9 of module M00117.

PreQ1 biosynthesis, GTP => 7-Aminomethyl-7-deazaguanine (module M00988, complete in this genome):
1) GTP <=> Formamidopyrimidine nucleoside triphosphate. Reaction R00428 (A6J81_00260), as in step 1 of module M00126.
2) Formamidopyrimidine nucleoside triphosphate <=> 2,5-Diaminopyrimidine nucleoside triphosphate. Reaction R05046 (A6J81_00260), as in step 2 of module M00126.
3) 2,5-Diaminopyrimidine nucleoside triphosphate <=> 2,5-Diamino-6-(5'-triphosphoryl-3',4'-trihydroxy-2'-oxopentyl)-amino-4-oxopyrimidine. Reaction R05048 (A6J81_00260), as in step 3 of module M00126.
4) 2,5-Diamino-6-(5'-triphosphoryl-3',4'-trihydroxy-2'-oxopentyl)-amino-4-oxopyrimidine <=> 7,8-Dihydroneopterin 3'-triphosphate. Reaction R04639 (A6J81_00260), as in step 4 of module M00126.
5) 7,8-Dihydroneopterin 3'-triphosphate <=> 6-Carboxy-5,6,7,8-tetrahydropterin. 7,8-Dihydroneopterin 3'-triphosphate + H2O <=> 6-Carboxy-5,6,7,8-tetrahydropterin + Acetaldehyde + Triphosphate (R09959, EC 4.1.2.50). Catalysed by 6-pyruvoyltetrahydropterin/6-carboxytetrahydropterin synthase: queD (A6J81_22195).
6) 6-Carboxy-5,6,7,8-tetrahydropterin <=> 7-Carboxy-7-carbaguanine. 6-Carboxy-5,6,7,8-tetrahydropterin <=> 7-Carboxy-7-carbaguanine + Ammonia (R10002, EC 4.3.99.3). Catalysed by 7-carboxy-7-deazaguanine synthase: A6J81_22190.
7) 7-Carboxy-7-carbaguanine <=> 7-Cyano-7-carbaguanine. 2 ATP + Ammonia + 7-Carboxy-7-carbaguanine <=> 2 AMP + 2 Diphosphate + 7-Cyano-7-carbaguanine (R09978, EC 6.3.4.20). Catalysed by 7-cyano-7-deazaguanine synthase: A6J81_10985.
8) 7-Cyano-7-carbaguanine <=> 7-Aminomethyl-7-carbaguanine. 7-Aminomethyl-7-carbaguanine + 2 NADP+ <=> 7-Cyano-7-carbaguanine + 2 NADPH + 2 H+ (R07605, EC 1.7.1.13). Catalysed by 7-cyano-7-deazaguanine reductase: A6J81_22100.

Methylcitrate cycle (module M00982, complete in this genome):
1) Oxaloacetate + Propanoyl-CoA <=> 2-Methylcitrate. 2-Methylcitrate + CoA <=> Propanoyl-CoA + Oxaloacetate + H2O (R00931, EC 2.3.3.5). Catalysed by 2-methylcitrate synthase: A6J81_11555.
2) 2-Methylcitrate <=> 2-Methyl-trans-aconitate. Reaction R11263. No gene is listed for this step.
3) 2-Methyl-trans-aconitate <=> (Z)-But-2-ene-1,2,3-tricarboxylate. Reaction R11264. No gene is listed for this step.
* Alternative to steps 2-3: 2-Methylcitrate <=> (Z)-But-2-ene-1,2,3-tricarboxylate. 2-Methylcitrate <=> (Z)-But-2-ene-1,2,3-tricarboxylate + H2O (R04424, EC 4.2.1.79). Catalysed by 2-methylcitrate dehydratase: A6J81_11550.
4) (Z)-But-2-ene-1,2,3-tricarboxylate <=> (2S,3R)-3-Hydroxybutane-1,2,3-tricarboxylate. (2S,3R)-3-Hydroxybutane-1,2,3-tricarboxylate <=> (Z)-But-2-ene-1,2,3-tricarboxylate + H2O (R04425, EC 4.2.1.99). Catalysed by aconitate hydratase 2 / 2-methylisocitrate dehydratase: acnB; aconitate hydratase A / 2-methylisocitrate dehydratase: acnA.
5) (2S,3R)-3-Hydroxybutane-1,2,3-tricarboxylate <=> Succinate. (2S,3R)-3-Hydroxybutane-1,2,3-tricarboxylate <=> Pyruvate + Succinate (R00409, EC 4.1.3.30). Catalysed by isocitrate/methylisocitrate lyase: A6J81_15615; methylisocitrate lyase: A6J81_11560.
6) Succinate <=> Fumarate. Reaction R02164 (A6J81_09465, sdhB, A6J81_09475, A6J81_09470, A6J81_14725, A6J81_14730, A6J81_14735, A6J81_14740), as in step 8 of module M00009.
7) Fumarate <=> (S)-Malate. Reaction R01082 (A6J81_03130, A6J81_03710, A6J81_09375, A6J81_14905, fumC, A6J81_21395), as in step 9 of module M00009.
8) (S)-Malate <=> Oxaloacetate. Reaction R00342 (A6J81_19700), as in step 10 of module M00009. Alternatively: Reaction R00361 (mqo), as in step 10 of module M00009.

Shikimate pathway, phosphoenolpyruvate + erythrose-4P => chorismate (module M00022, complete in this genome):
1) Phosphoenolpyruvate + D-Erythrose 4-phosphate <=> 2-Dehydro-3-deoxy-D-arabino-heptonate 7-phosphate. Phosphoenolpyruvate + D-Erythrose 4-phosphate + H2O <=> 2-Dehydro-3-deoxy-D-arabino-heptonate 7-phosphate + Orthophosphate (R01826, EC 2.5.1.54). Catalysed by 3-deoxy-7-phosphoheptulonate synthase: A6J81_02905, A6J81_09230, A6J81_23355.
2) 2-Dehydro-3-deoxy-D-arabino-heptonate 7-phosphate <=> 3-Dehydroquinate. 2-Dehydro-3-deoxy-D-arabino-heptonate 7-phosphate <=> 3-Dehydroquinate + Orthophosphate (R03083, EC 4.2.3.4). Catalysed by 3-dehydroquinate synthase: A6J81_18975.
3) 3-Dehydroquinate <=> 3-Dehydroshikimate. 3-Dehydroquinate <=> 3-Dehydroshikimate + H2O (R03084, EC 4.2.1.10). Catalysed by 3-dehydroquinate dehydratase I: A6J81_02965.
4) 3-Dehydroshikimate <=> Shikimate. Shikimate + NADP+ <=> 3-Dehydroshikimate + NADPH + H+ (R02413, EC 1.1.1.25, 1.1.1.282). Catalysed by shikimate dehydrogenase: A6J81_15580, A6J81_19445; quinate/shikimate dehydrogenase: A6J81_02970.
5) Shikimate <=> Shikimate 3-phosphate. ATP + Shikimate <=> ADP + Shikimate 3-phosphate (R02412, EC 2.7.1.71). Catalysed by shikimate kinase: A6J81_11320, A6J81_18970.
6) Shikimate 3-phosphate <=> 5-O-(1-Carboxyvinyl)-3-phosphoshikimate. Phosphoenolpyruvate + Shikimate 3-phosphate <=> Orthophosphate + 5-O-(1-Carboxyvinyl)-3-phosphoshikimate (R03460, EC 2.5.1.19). Catalysed by 3-phosphoshikimate 1-carboxyvinyltransferase: aroA (A6J81_08225).
7) 5-O-(1-Carboxyvinyl)-3-phosphoshikimate <=> Chorismate. 5-O-(1-Carboxyvinyl)-3-phosphoshikimate <=> Chorismate + Orthophosphate (R01714, EC 4.2.3.5). Catalysed by chorismate synthase: A6J81_24555.

Pyridoxal phosphate biosynthesis, erythrose-4P => pyridoxal-P (module M00124, complete in this genome):
1) D-Erythrose 4-phosphate <=> 4-Phospho-D-erythronate. D-Erythrose 4-phosphate + NAD+ + H2O <=> 4-Phospho-D-erythronate + NADH + H+ (R01825, EC 1.2.1.72). Catalysed by D-erythrose 4-phosphate dehydrogenase: gapA (A6J81_21430).
2) 4-Phospho-D-erythronate <=> 2-Oxo-3-hydroxy-4-phosphobutanoate. 4-Phospho-D-erythronate + NAD+ <=> 2-Oxo-3-hydroxy-4-phosphobutanoate + NADH + H+ (R04210, EC 1.1.1.290). Catalysed by erythronate-4-phosphate dehydrogenase: A6J81_24605.
3) 2-Oxo-3-hydroxy-4-phosphobutanoate <=> O-Phospho-4-hydroxy-L-threonine. O-Phospho-4-hydroxy-L-threonine + 2-Oxoglutarate <=> 2-Oxo-3-hydroxy-4-phosphobutanoate + L-Glutamate (R05085, EC 2.6.1.52). Catalysed by phosphoserine aminotransferase: A6J81_08230.
4) O-Phospho-4-hydroxy-L-threonine <=> 2-Amino-3-oxo-4-phosphonooxybutyrate. O-Phospho-4-hydroxy-L-threonine + NAD+ <=> 2-Amino-3-oxo-4-phosphonooxybutyrate + NADH + H+ (R05681, EC 1.1.1.262). Catalysed by 4-hydroxythreonine-4-phosphate dehydrogenase: pdxA (A6J81_13135).
5) 2-Amino-3-oxo-4-phosphonooxybutyrate <=> 3-Amino-2-oxopropyl phosphate. 2-Amino-3-oxo-4-phosphonooxybutyrate <=> 3-Amino-2-oxopropyl phosphate + CO2 (R07406, EC 1.1.1.262). Catalysed by 4-hydroxythreonine-4-phosphate dehydrogenase: pdxA.
6) 3-Amino-2-oxopropyl phosphate <=> Pyridoxine phosphate. 3-Amino-2-oxopropyl phosphate + 1-Deoxy-D-xylulose 5-phosphate <=> Pyridoxine phosphate + Orthophosphate + 2 H2O (R05838, EC 2.6.99.2). Catalysed by pyridoxine 5-phosphate synthase: A6J81_23525.
7) Pyridoxine phosphate <=> Pyridoxal phosphate. Pyridoxine phosphate + Oxygen <=> Hydrogen peroxide + Pyridoxal phosphate (R00278, EC 1.4.3.5). Catalysed by pyridoxamine 5'-phosphate oxidase: pdxH (A6J81_03585).

Lysine degradation, bacteria, L-lysine => succinate (module M00956, complete in this genome):
1) L-Lysine <=> Cadaverine. L-Lysine <=> Cadaverine + CO2 (R00462, EC 4.1.1.18). Catalysed by lysine decarboxylase: ldcC (A6J81_12420).
2) Cadaverine <=> 5-Aminopentanal. Cadaverine + 2-Oxoglutarate <=> 5-Aminopentanal + L-Glutamate (R12214, EC 2.6.1.82). Catalysed by putrescine aminotransferase: ygjG (A6J81_20490).
3) 5-Aminopentanal <=> 5-Aminopentanoate. 5-Aminopentanal + NAD+ + H2O <=> 5-Aminopentanoate + NADH + H+ (R12215, EC 1.2.1.19). Catalysed by aminobutyraldehyde dehydrogenase: patD (A6J81_04620).
4) 5-Aminopentanoate <=> 5-Oxopentanoate. 5-Aminopentanoate + 2-Oxoglutarate <=> 5-Oxopentanoate + L-Glutamate (R02274, EC 2.6.1.48). Catalysed by 4-aminobutyrate aminotransferase / (S)-3-amino-2-methylpropionate transaminase / 5-aminovalerate transaminase: A6J81_22935.
5) 5-Oxopentanoate <=> Glutarate. 5-Oxopentanoate + NAD+ + H2O <=> Glutarate + NADH + H+ (R02401, EC 1.2.1.20). Catalysed by succinate-semialdehyde dehydrogenase / glutarate-semialdehyde dehydrogenase: A6J81_22940.
6) Glutarate + 2-Oxoglutarate <=> (S)-2-Hydroxyglutarate + Succinate. Glutarate + 2-Oxoglutarate + Oxygen <=> (S)-2-Hydroxyglutarate + Succinate + CO2 (R12216, EC 1.14.11.64). Catalysed by glutarate dioxygenase: A6J81_22950.
7) (S)-2-Hydroxyglutarate <=> 2-Oxoglutarate. (S)-2-Hydroxyglutarate + Quinone <=> 2-Oxoglutarate + Hydroquinone (R12217, EC 1.1.5.13). Catalysed by (S)-2-hydroxyglutarate dehydrogenase: A6J81_22945.

UDP-MurNAc biosynthesis, Fru-6P => UDP-MurNAc (module M00995, complete in this genome):
1) D-Fructose 6-phosphate <=> D-Glucosamine 6-phosphate. L-Glutamine + D-Fructose 6-phosphate <=> L-Glutamate + D-Glucosamine 6-phosphate (R00768, EC 2.6.1.16). Catalysed by glutamine---fructose-6-phosphate transaminase (isomerizing): glmS (A6J81_17155).
2) D-Glucosamine 6-phosphate <=> alpha-D-Glucosamine 1-phosphate. alpha-D-Glucosamine 1-phosphate <=> D-Glucosamine 6-phosphate (R02060, EC 5.4.2.10). Catalysed by phosphoglucosamine mutase: A6J81_19985.
3) alpha-D-Glucosamine 1-phosphate <=> N-Acetyl-alpha-D-glucosamine 1-phosphate. Acetyl-CoA + alpha-D-Glucosamine 1-phosphate <=> CoA + N-Acetyl-alpha-D-glucosamine 1-phosphate (R05332, EC 2.3.1.157). Catalysed by bifunctional UDP-N-acetylglucosamine pyrophosphorylase / glucosamine-1-phosphate N-acetyltransferase: glmU (A6J81_17150).
4) N-Acetyl-alpha-D-glucosamine 1-phosphate <=> UDP-N-acetyl-alpha-D-glucosamine. UTP + N-Acetyl-alpha-D-glucosamine 1-phosphate <=> Diphosphate + UDP-N-acetyl-alpha-D-glucosamine (R00416, EC 2.7.7.23). Catalysed by bifunctional UDP-N-acetylglucosamine pyrophosphorylase / glucosamine-1-phosphate N-acetyltransferase: glmU.
5) UDP-N-acetyl-alpha-D-glucosamine <=> UDP-N-acetyl-3-(1-carboxyvinyl)-D-glucosamine. Phosphoenolpyruvate + UDP-N-acetyl-alpha-D-glucosamine <=> UDP-N-acetyl-3-(1-carboxyvinyl)-D-glucosamine + Orthophosphate (R00660, EC 2.5.1.7). Catalysed by UDP-N-acetylglucosamine 1-carboxyvinyltransferase: murA (A6J81_19910).
6) UDP-N-acetyl-3-(1-carboxyvinyl)-D-glucosamine <=> UDP-N-acetylmuramate. UDP-N-acetylmuramate + NAD+ <=> UDP-N-acetyl-3-(1-carboxyvinyl)-D-glucosamine + NADH + H+ (R03191, EC 1.3.1.98). Catalysed by UDP-N-acetylmuramate dehydrogenase: A6J81_15840. Alternatively: UDP-N-acetylmuramate + NADP+ <=> UDP-N-acetyl-3-(1-carboxyvinyl)-D-glucosamine + NADPH + H+ (R03192, EC 1.3.1.98). Catalysed by UDP-N-acetylmuramate dehydrogenase: A6J81_15840.

Tryptophan biosynthesis, chorismate => tryptophan (module M00023, complete in this genome):
1) Chorismate <=> Anthranilate. Chorismate + Ammonia <=> Anthranilate + Pyruvate + H2O (R00985, EC 4.1.3.27). Catalysed by anthranilate synthase component I: A6J81_05350; anthranilate synthase/phosphoribosyltransferase: A6J81_05355. Alternatively: Chorismate + L-Glutamine <=> Anthranilate + Pyruvate + L-Glutamate (R00986, EC 4.1.3.27). Catalysed by anthranilate synthase component I: A6J81_05350; anthranilate synthase/phosphoribosyltransferase: A6J81_05355.
2) Anthranilate <=> N-(5-Phospho-D-ribosyl)anthranilate. N-(5-Phospho-D-ribosyl)anthranilate + Diphosphate <=> Anthranilate + 5-Phospho-alpha-D-ribose 1-diphosphate (R01073, EC 2.4.2.18). Catalysed by anthranilate synthase/phosphoribosyltransferase: A6J81_05355.
3) N-(5-Phospho-D-ribosyl)anthranilate <=> 1-(2-Carboxyphenylamino)-1-deoxy-D-ribulose 5-phosphate (R03509, EC 5.3.1.24). Catalysed by indole-3-glycerol phosphate synthase / phosphoribosylanthranilate isomerase: A6J81_05360.
4) 1-(2-Carboxyphenylamino)-1-deoxy-D-ribulose 5-phosphate <=> Indoleglycerol phosphate. 1-(2-Carboxyphenylamino)-1-deoxy-D-ribulose 5-phosphate <=> Indoleglycerol phosphate + CO2 + H2O (R03508, EC 4.1.1.48). Catalysed by indole-3-glycerol phosphate synthase / phosphoribosylanthranilate isomerase: A6J81_05360.
5) Indoleglycerol phosphate <=> L-Tryptophan. L-Serine + Indoleglycerol phosphate <=> L-Tryptophan + D-Glyceraldehyde 3-phosphate + H2O (R02722, EC 4.2.1.20). Catalysed by tryptophan synthase alpha chain: A6J81_05370; tryptophan synthase beta chain: trpB (A6J81_05365).
